AGORA2 Acinetobacter baumannii WC 692: Purine catabolism
Organism: Acinetobacter baumannii WC 692
13 reactions and 13 genes.

- 5-amino-1-(5-phospho-D-ribosyl)imidazole-4-carboxylate + H+ -> 5-amino-1-(5-phospho-D-ribosyl)imidazole + CO2 in the cytosol. 5aizc decarboxylase (EC 4.1.1.21), encoded by (ACINWC692_RS22130 and ACINWC692_RS22135) or ACINWC692_RS22130 or ACINWC692_RS22135.
- Adenosine + H2O + H+ -> Inosine + Ammonium in the cytosol. Adenosine Deaminase (EC 3.5.4.4), encoded by ACINWC692_RS16010 or ACINWC692_RS19765.
- Inosine + phosphate <-> Hypoxanthine + alpha-D-Ribose 1-phosphate in the cytosol. Purine-Nucleoside Phosphorylase (Inosine) (EC 2.4.2.1, 2.4.2.15), encoded by ACINWC692_RS06275.
- Deoxyinosine + phosphate <-> 2-Deoxy-D-ribose 1-phosphate + Hypoxanthine in the cytosol. Purine-Nucleoside Phosphorylase (Deoxyinosine) (EC 2.4.2.1, 2.4.2.4), encoded by ACINWC692_RS06275.
- 2-deoxyadenosine + phosphate <-> 2-Deoxy-D-ribose 1-phosphate + Adenine in the cytosol. Purine-Nucleoside Phosphorylase (Deoxyadenosine) (EC 2.4.2.1), encoded by ACINWC692_RS06275.
- Deoxyguanosine + phosphate <-> 2-Deoxy-D-ribose 1-phosphate + Guanine in the cytosol. Purine-Nucleoside Phosphorylase (Deoxyguanosine) (EC 2.4.2.1, 2.4.2.4), encoded by ACINWC692_RS06275.
- Guanine + H2O + H+ -> Ammonium + Xanthine in the cytosol. Guanine Deaminase (EC 3.5.4.3), encoded by ACINWC692_RS22180.
- 5-Phospho-alpha-D-ribose 1-diphosphate + Xanthine -> Diphosphate + Xanthosine 5-phosphate in the cytosol. xanthine phosphoribosyltransferase (EC 2.4.2.22, 2.4.2.8), encoded by ACINWC692_RS22190 or ACINWC692_RS15490.
- H2O + NAD+ + Xanthine -> H+ + NADH + Urate in the cytosol. Xanthine:NAD+ Oxidoreductase (EC 1.17.1.4), encoded by ACINWC692_RS24005 and ACINWC692_RS24000 and ACINWC692_RS24005.
- Guanosine + phosphate <-> Guanine + alpha-D-Ribose 1-phosphate in the cytosol. Purine-Nucleoside Phosphorylase (Guanosine) (EC 2.4.2.1, 2.4.2.15), encoded by ACINWC692_RS06275.
- allantoate + H2O <-> (-)-Ureidoglycolate + Urea in the cytosol. Allantoate amidinohydrolase (EC 3.5.3.4), encoded by ACINWC692_RS05985.
- Allantoin <-> (R)-Allantoin in the cytosol. (S)(+)-Allantoin racemase, encoded by ACINWC692_RS13805.
- H2O + IMP -> Inosine + phosphate in the cytosol. 5-Nucleotidase (IMP) (EC 3.1.3.5, 3.1.3.99), encoded by ACINWC692_RS18490.

Genes: ACINWC692_RS22130, ACINWC692_RS22135, ACINWC692_RS16010, ACINWC692_RS19765, ACINWC692_RS05985, ACINWC692_RS13805, ACINWC692_RS22180, ACINWC692_RS18490, ACINWC692_RS06275, ACINWC692_RS22190, ACINWC692_RS15490, ACINWC692_RS24005, ACINWC692_RS24000